A KEGG organism pathway
Organism: Winogradskyella sp. J14-2 (Prokaryotes > Bacteria > Bacteroidota > Winogradskyella)
The steps and any description are KEGG's general ones. This genome's genes are matched to them by orthology.

Reactions:
  3-Oxo-OPC8-CoA => OPC6-CoA. OPC6-CoA + Acetyl-CoA <=> CoA + 3-Oxo-OPC8-CoA (R07891, EC 2.3.1.16). Catalysed by acetyl-CoA acyltransferase: BWZ20_13955.
  3-Oxo-OPC6-CoA => OPC4-CoA. OPC4-CoA + Acetyl-CoA <=> CoA + 3-Oxo-OPC6-CoA (R07895, EC 2.3.1.16). Catalysed by acetyl-CoA acyltransferase: BWZ20_13955.
  3-Oxo-OPC4-CoA => (+)-7-Isojasmonic acid CoA. (+)-7-Isojasmonic acid CoA + Acetyl-CoA <=> CoA + 3-Oxo-OPC4-CoA (R07899, EC 2.3.1.16). Catalysed by acetyl-CoA acyltransferase: BWZ20_13955.

This pathway is alpha-Linolenic acid metabolism - Winogradskyella sp. J14-2.
KEGG pathway wij00592
Class: Metabolism > Lipid metabolism
